One subsystem of 34073.0 (lanl/friendlyNets), a genome-scale metabolic model of Variovorax paradoxus: 3 reactions.
The model file names no subsystems; reactions are grouped by the subsystem or pathway that their identifiers have in BiGG, VMH, KEGG or MetaCyc, so a group may be only a fragment of its pathway.

1. RXN-9277, EC 1.14.13.-
   NADPH + O2 + H+ + 3-Octaprenyl-4-hydroxybenzoate -> 3,4-dihydroxy-5-all-trans-octaprenylbenzoate + H2O + NADP  (cytosol)

2. 3-octaprenyl-4,5-dihydroxybenzoate methyltransferase, EC 2.1.1.114
   S-Adenosyl-L-methionine + 3,4-dihydroxy-5-all-trans-octaprenylbenzoate -> S-Adenosyl-homocysteine + H+ + 3-(3,7,11,15,19,23-octamethyltetracosa-2,6,10,14,18,22-hexaenyl) -4-hydroxy-5-methoxy-benzoic acid  (cytosol)

3. RXN-9283, EC 4.1.1.-
   3-(3,7,11,15,19,23-octamethyltetracosa-2,6,10,14,18,22-hexaenyl) -4-hydroxy-5-methoxy-benzoic acid + H+ -> CO2 + 2-Octaprenyl-6-methoxyphenol  (cytosol)

Subsystem: ubiquinol-8 biosynthesis (eukaryotic)